Anaplerotic Reactions in Escherichia coli str. K-12 substr. MG1655
Subsystem of wasV1nowV2 (SystemsBioinformatics/cbmpy), a genome-scale metabolic model of Escherichia coli str. K-12 substr. MG1655. It holds 7 reactions and 8 genes.
The model file names no subsystems; reactions are grouped by the subsystem or pathway that their identifiers have in BiGG, VMH, KEGG or MetaCyc, so a group may be only a fragment of its pathway.

reaction | equation | compartment | EC | gene rule | PMID
Isocitrate lyase | Isocitrate → Glyoxylate + Succinate | cytosol | 4.1.3.1 | aceA [b4015] | -
malate synthase | Acetyl-CoA + Glyoxylate + H2O → CoA + H+ + L-Malate | cytosol | 2.3.3.9 | aceB [b4014] or glcB [b2976] | -
malic enzyme (NAD) | L-Malate + NAD+ → CO2 + NADH + Pyruvate | cytosol | 1.1.1.38, 1.1.1.39 | maeA [b1479] | -
malic enzyme (NADP) | L-Malate + NADP+ → CO2 + NADPH + Pyruvate | cytosol | 1.1.1.40 | maeB [b2463] | -
inorganic diphosphatase | H2O + Diphosphate → H+ + 2 Phosphate | cytosol | 3.6.1.1 | ppa [b4226] | -
phosphoenolpyruvate carboxylase | CO2 + H2O + Phosphoenolpyruvate → H+ + Oxaloacetate + Phosphate | cytosol | 4.1.1.31 | ppc [b3956] | -
phosphoenolpyruvate carboxykinase | ATP + Oxaloacetate → ADP + CO2 + Phosphoenolpyruvate | cytosol | 4.1.1.49 | pck [b3403] | -

Genes: aceA, aceB, glcB, ppc, ppa, maeA, maeB, pck